# Metabolic pathways - Anoxybacillus dikiliensis (part 2 of 2)
KEGG pathway anox01100
Organism: Anoxybacillus dikiliensis (Prokaryotes > Bacteria > Bacilli > Anoxybacillus)
Derived from the reference map by orthology, which does not show that the pathway is active here.
Only part of this genome's gene assignments is listed here.

Further reactions:
  Deamino-NAD+ <=> NAD+. ATP + Deamino-NAD+ + Ammonia <=> AMP + Diphosphate + NAD+ (R00189, EC 6.3.1.5). Catalysed by NAD+ synthase: nadE (ACPF7I_10580).
  Oxaloacetate + Propanoyl-CoA <=> 2-Methylcitrate. 2-Methylcitrate + CoA <=> Propanoyl-CoA + Oxaloacetate + H2O (R00931, EC 2.3.3.5). Catalysed by 2-methylcitrate synthase: citZ.
  (2S,3R)-3-Hydroxybutane-1,2,3-tricarboxylate <=> Succinate. (2S,3R)-3-Hydroxybutane-1,2,3-tricarboxylate <=> Pyruvate + Succinate (R00409, EC 4.1.3.30). Catalysed by isocitrate/methylisocitrate lyase: aceA (ACPF7I_02890).
  Enzyme N6-(dihydrolipoyl)lysine <=> Enzyme N6-(lipoyl)lysine. Enzyme N6-(dihydrolipoyl)lysine + NAD+ <=> Enzyme N6-(lipoyl)lysine + NADH + H+ (R07618, EC 1.8.1.4). Catalysed by dihydrolipoyl dehydrogenase: lpdA.
  2-Phospho-4-(cytidine 5'-diphospho)-2-C-methyl-D-erythritol <=> 2-C-Methyl-D-erythritol 2,4-cyclodiphosphate. 2-Phospho-4-(cytidine 5'-diphospho)-2-C-methyl-D-erythritol <=> 2-C-Methyl-D-erythritol 2,4-cyclodiphosphate + CMP (R05637, EC 4.6.1.12). Catalysed by 2-C-methyl-D-erythritol 2,4-cyclodiphosphate synthase: ispF (ACPF7I_00540).
  2-C-Methyl-D-erythritol 2,4-cyclodiphosphate <=> 1-Hydroxy-2-methyl-2-butenyl 4-diphosphate. 2-C-Methyl-D-erythritol 2,4-cyclodiphosphate + 2 Reduced ferredoxin <=> 1-Hydroxy-2-methyl-2-butenyl 4-diphosphate + H2O + 2 Oxidized ferredoxin (R08689, EC 1.17.7.1). Catalysed by (E)-4-hydroxy-3-methylbut-2-enyl-diphosphate synthase: ispG (ACPF7I_09895).
  2-C-Methyl-D-erythritol 2,4-cyclodiphosphate <=> 1-Hydroxy-2-methyl-2-butenyl 4-diphosphate. 1-Hydroxy-2-methyl-2-butenyl 4-diphosphate + H2O + Oxidized flavodoxin <=> 2-C-Methyl-D-erythritol 2,4-cyclodiphosphate + Reduced flavodoxin (R10859, EC 1.17.7.3). Catalysed by (E)-4-hydroxy-3-methylbut-2-enyl-diphosphate synthase: ispG.
  N-(L-Arginino)succinate <=> L-Arginine + Fumarate. N-(L-Arginino)succinate <=> Fumarate + L-Arginine (R01086, EC 4.3.2.1). Catalysed by argininosuccinate lyase: argH (ACPF7I_11530).
  Anthraniloyl-CoA <=> 2-Methylquinolin-4-ol. Anthraniloyl-CoA + 2 Malonyl-CoA <=> 2-Methylquinolin-4-ol + 3 CO2 + 3 CoA (R12049, EC 2.3.1.-). Catalysed by acyl carrier protein: acpP (ACPF7I_05380).
  7-Carboxy-7-carbaguanine <=> 7-Cyano-7-carbaguanine. 2 ATP + Ammonia + 7-Carboxy-7-carbaguanine <=> 2 AMP + 2 Diphosphate + 7-Cyano-7-carbaguanine (R09978, EC 6.3.4.20). Catalysed by 7-cyano-7-deazaguanine synthase: queC (ACPF7I_04345).
  7-Cyano-7-carbaguanine <=> 7-Aminomethyl-7-carbaguanine. 7-Aminomethyl-7-carbaguanine + 2 NADP+ <=> 7-Cyano-7-carbaguanine + 2 NADPH + 2 H+ (R07605, EC 1.7.1.13). Catalysed by 7-cyano-7-deazaguanine reductase: queF (ACPF7I_04360).
  2-Dehydro-3-deoxy-D-arabino-heptonate 7-phosphate <=> 3-Dehydroquinate. 2-Dehydro-3-deoxy-D-arabino-heptonate 7-phosphate <=> 3-Dehydroquinate + Orthophosphate (R03083, EC 4.2.3.4). Catalysed by 3-dehydroquinate synthase: aroB (ACPF7I_08730).
  Acetyl phosphate <=> Acetyl-CoA. Acetyl-CoA + Orthophosphate <=> CoA + Acetyl phosphate (R00230, EC 2.3.1.8). Catalysed by phosphate acetyltransferase: pta (ACPF7I_14065).
  Acetate <=> Acetyl-CoA. ATP + Acetate + CoA <=> AMP + Diphosphate + Acetyl-CoA (R00235, EC 6.2.1.1). Catalysed by acetyl-CoA synthetase: mbcS (ACPF7I_11610), acsA (ACPF7I_11670).
  D-Glucose 1-phosphate <=> UDP-glucose. UTP + D-Glucose 1-phosphate <=> Diphosphate + UDP-glucose (R00289, EC 2.7.7.9). Catalysed by UTP--glucose-1-phosphate uridylyltransferase: galU (ACPF7I_13645).
  Inosine <=> Hypoxanthine. Inosine + Orthophosphate <=> Hypoxanthine + alpha-D-Ribose 1-phosphate (R01863, EC 2.4.2.1). Catalysed by purine-nucleoside phosphorylase: deoD.
  L-Glutamine <=> Carbamoyl phosphate. 2 ATP + L-Glutamine + HCO3- + H2O <=> 2 ADP + Orthophosphate + L-Glutamate + Carbamoyl phosphate (R00575, EC 6.3.5.5). Catalysed by carbamoyl-phosphate synthase large subunit: carB (ACPF7I_05215).
  Orotate + 5-Phospho-alpha-D-ribose 1-diphosphate <=> Orotidine 5'-phosphate. Orotidine 5'-phosphate + Diphosphate <=> Orotate + 5-Phospho-alpha-D-ribose 1-diphosphate (R01870, EC 2.4.2.10). Catalysed by orotate phosphoribosyltransferase: pyrE (ACPF7I_05235).
  Isocitrate <=> Glyoxylate. Isocitrate <=> Succinate + Glyoxylate (R00479, EC 4.1.3.1). Catalysed by isocitrate/methylisocitrate lyase: aceA.
  Dethiobiotin <=> Biotin. Dethiobiotin + Sulfur donor + 2 S-Adenosyl-L-methionine + 2 e- + 2 H+ <=> Biotin + 2 L-Methionine + 2 5'-Deoxyadenosine (R01078, EC 2.8.1.6). Catalysed by biotin synthase: bioB (ACPF7I_07340).
  L-Threonine <=> 2-Oxobutanoate. L-Threonine <=> 2-Oxobutanoate + Ammonia (R00996, EC 4.3.1.19). Catalysed by threonine dehydratase: ilvA (ACPF7I_06960), ilvA (ACPF7I_07240).
  S-Adenosyl-L-homocysteine <=> S-Ribosyl-L-homocysteine. S-Adenosyl-L-homocysteine + H2O <=> S-Ribosyl-L-homocysteine + Adenine (R00194, EC 3.2.2.9). Catalysed by adenosylhomocysteine nucleosidase: mtnN.
  dTDP <=> dTTP. ATP + dTDP <=> ADP + dTTP (R02093, EC 2.7.4.6). Catalysed by nucleoside-diphosphate kinase: ndk.
  Ammonia <=> L-Glutamine. ATP + L-Glutamate + Ammonia <=> ADP + Orthophosphate + L-Glutamine (R00253, EC 6.3.1.2). Catalysed by glutamine synthetase: glnA (ACPF7I_06635), glnA (ACPF7I_07180).
  L-Arginine <=> L-Ornithine + Urea. L-Arginine + H2O <=> L-Ornithine + Urea (R00551, EC 3.5.3.1). Catalysed by arginase: rocF (ACPF7I_00930).
  L-Tyrosine <=> 3-(4-Hydroxyphenyl)pyruvate. L-Tyrosine + 2-Oxoglutarate <=> 3-(4-Hydroxyphenyl)pyruvate + L-Glutamate (R00734, EC 2.6.1.9). Catalysed by histidinol-phosphate aminotransferase: hisC.
  L-Aspartate <=> beta-Alanine. L-Aspartate <=> beta-Alanine + CO2 (R00489, EC 4.1.1.11). Catalysed by aspartate 1-decarboxylase: panD (ACPF7I_08585).
  L-Serine <=> Pyruvate. L-Serine <=> Pyruvate + Ammonia (R00220, EC 4.3.1.19). Catalysed by threonine dehydratase: ilvA.
  Sulfite <=> Hydrogen sulfide. Hydrogen sulfide + 3 NADP+ + 3 H2O <=> Sulfite + 3 NADPH + 3 H+ (R00858, EC 1.8.1.2). Catalysed by sulfite reductase (NADPH) hemoprotein beta-component: cysI (ACPF7I_06180).
  UDP-alpha-D-galactose <=> UDP-glucose. UDP-glucose <=> UDP-alpha-D-galactose (R00291, EC 5.1.3.2). Catalysed by UDP-glucose 4-epimerase: galE (ACPF7I_11285), galE (ACPF7I_13495).
  Phenylpyruvate <=> L-Phenylalanine. L-Phenylalanine + 2-Oxoglutarate <=> Phenylpyruvate + L-Glutamate (R00694, EC 2.6.1.9). Catalysed by histidinol-phosphate aminotransferase: hisC.
  Ubiquinone + NADH + H+ => Ubiquinol + NAD+. Ubiquinone + NADH + H+ + 4 H+ <=> Ubiquinol + NAD+ + 4 H+ (R11945, EC 7.1.1.2). Catalysed by NADH-quinone oxidoreductase subunit H: nuoH (ACPF7I_13765); NADH-quinone oxidoreductase subunit I: nuoI (ACPF7I_13760).
  D-Ribose 5-phosphate + D-Glyceraldehyde 3-phosphate + L-Glutamine <=> Pyridoxal phosphate. D-Ribose 5-phosphate + D-Glyceraldehyde 3-phosphate + L-Glutamine <=> Pyridoxal phosphate + L-Glutamate + 3 H2O + Orthophosphate (R10089, EC 4.3.3.6). Catalysed by pyridoxal 5'-phosphate synthase pdxS subunit: pdxS (ACPF7I_00080); pyridoxal 5'-phosphate synthase pdxT subunit: pdxT (ACPF7I_00085).
  2-Oxoadipate <=> Glutaryl-CoA. 2-Oxoadipate + CoA + NAD+ <=> Glutaryl-CoA + CO2 + NADH + H+ (R01933, EC 1.2.1.-). Catalysed by dihydrolipoyl dehydrogenase: lpdA.
  Malonyl-[acyl-carrier protein] + Hexadecanoyl-[acp] <=> 3-Oxostearoyl-[acp]. Hexadecanoyl-[acp] + Malonyl-[acyl-carrier protein] <=> 3-Oxostearoyl-[acp] + Acyl-carrier protein + CO2 (R07762, EC 2.3.1.179). Catalysed by 3-oxoacyl-[acyl-carrier-protein] synthase II: fabF.
  (2E)-Octadecenoyl-[acp] <=> Octadecanoyl-[acyl-carrier protein]. (2E)-Octadecenoyl-[acp] + NADH + H+ <=> Octadecanoyl-[acyl-carrier protein] + NAD+ (R07765, EC 1.3.1.9). Catalysed by enoyl-[acyl-carrier protein] reductase I: fabI.
  Propanoyl-CoA <=> Propanoyl phosphate. Propanoyl-CoA + Orthophosphate <=> Propanoyl phosphate + CoA (R00921, EC 2.3.1.8). Catalysed by phosphate acetyltransferase: pta.
  L-Glutamate <=> L-Glutamine. L-Glutamine + H2O <=> L-Glutamate + Ammonia (R00256, EC 3.5.1.2, 6.3.5.5). Catalysed by carbamoyl-phosphate synthase large subunit: carB; phosphoribosylformylglycinamidine synthase subunit PurQ / glutaminase: purQ.
  Glyoxylate <=> Glycolate. Glycolate + Acceptor <=> Glyoxylate + Reduced acceptor (R00476, EC 1.1.99.14). Catalysed by glycolate dehydrogenase FAD-linked subunit: glcD.
  Ammonia <=> Hydroxylamine. Ammonia + NAD+ + H2O <=> Hydroxylamine + NADH + H+ (R00143, EC 1.7.99.1). Catalysed by hydroxylamine reductase: hcp (ACPF7I_07505).
  Acetate <=> Acetyl adenylate. ATP + Acetate <=> Diphosphate + Acetyl adenylate (R00316, EC 6.2.1.1). Catalysed by acetyl-CoA synthetase: mbcS, acsA.
  Acetyl adenylate <=> Acetyl-CoA. Acetyl adenylate + CoA <=> AMP + Acetyl-CoA (R00236, EC 6.2.1.1). Catalysed by acetyl-CoA synthetase: mbcS, acsA.
  Acetaldehyde <=> Acetate. Acetaldehyde + NADP+ + H2O <=> Acetate + NADPH + H+ (R00711, EC 1.2.1.-). Catalysed by aldehyde dehydrogenase: adh (ACPF7I_06135).
  Pyruvate <=> Acetyl-CoA. Pyruvate + CoA + NAD+ <=> Acetyl-CoA + CO2 + NADH + H+ (R00209, EC 1.2.1.104). Catalysed by dihydrolipoyl dehydrogenase: lpdA.
  Pyruvate <=> Acetyl-CoA. Acetyl-CoA + Formate <=> CoA + Pyruvate (R00212, EC 2.3.1.54). Catalysed by formate C-acetyltransferase: pflB (ACPF7I_14225).
  Pyruvate <=> L-Cysteine. L-Cysteine + H2O <=> Hydrogen sulfide + Pyruvate + Ammonia (R00782, EC 4.4.1.13). Catalysed by cysteine-S-conjugate beta-lyase: metC.
  L-Cystine <=> Thiocysteine. L-Cystine + H2O <=> Pyruvate + Ammonia + Thiocysteine (R02408, EC 4.4.1.13). Catalysed by cysteine-S-conjugate beta-lyase: metC.
  Phosphoenolpyruvate <=> Pyruvate. Nucleoside triphosphate + Pyruvate <=> NDP + Phosphoenolpyruvate (R02320, EC 2.7.1.40). Catalysed by pyruvate kinase: pyk.
  2-Oxoglutarate <=> Succinyl-CoA. 2-Oxoglutarate + CoA + NAD+ <=> Succinyl-CoA + CO2 + NADH + H+ (R08549, EC 1.2.1.105). Catalysed by dihydrolipoyl dehydrogenase: lpdA.
  D-Glutamate <=> D-Glutamine. D-Glutamine + H2O <=> D-Glutamate + Ammonia (R01579, EC 3.5.1.2). Catalysed by phosphoribosylformylglycinamidine synthase subunit PurQ / glutaminase: purQ.
  Itaconate <=> Itaconyl-CoA. ATP + Itaconate + CoA <=> ADP + Orthophosphate + Itaconyl-CoA (R02404, EC 6.2.1.5). Catalysed by succinyl-CoA synthetase alpha subunit: sucD; succinyl-CoA synthetase beta subunit: sucC.
  GDP <=> GTP. GTP + Pyruvate <=> GDP + Phosphoenolpyruvate (R00430, EC 2.7.1.40). Catalysed by pyruvate kinase: pyk.
  Guanine <=> GMP. GMP + Diphosphate <=> Guanine + 5-Phospho-alpha-D-ribose 1-diphosphate (R01229, EC 2.4.2.8). Catalysed by hypoxanthine phosphoribosyltransferase: hpt (ACPF7I_00375).
  Xanthine <=> Xanthosine 5'-phosphate. Xanthosine 5'-phosphate + Diphosphate <=> Xanthine + 5-Phospho-alpha-D-ribose 1-diphosphate (R02142, EC 2.4.2.8). Catalysed by hypoxanthine phosphoribosyltransferase: hpt.
  Xanthosine <=> Xanthine. Xanthosine + Orthophosphate <=> Xanthine + alpha-D-Ribose 1-phosphate (R02297, EC 2.4.2.1). Catalysed by purine-nucleoside phosphorylase: deoD.
  Deoxyguanosine <=> Guanine. Deoxyguanosine + Orthophosphate <=> Guanine + 2-Deoxy-D-ribose 1-phosphate (R01969, EC 2.4.2.1). Catalysed by purine-nucleoside phosphorylase: deoD.
  Tetrahydrofolate <=> 10-Formyltetrahydrofolate. 10-Formyltetrahydrofolate + H2O <=> Formate + Tetrahydrofolate (R00944, EC 3.5.1.10). Catalysed by formyltetrahydrofolate deformylase: purU (ACPF7I_07050).
  Adenosine <=> Adenine. Adenosine + Orthophosphate <=> Adenine + alpha-D-Ribose 1-phosphate (R01561, EC 2.4.2.1). Catalysed by purine-nucleoside phosphorylase: deoD.
  dATP <=> dADP. dATP + Pyruvate <=> dADP + Phosphoenolpyruvate (R01138, EC 2.7.1.40). Catalysed by pyruvate kinase: pyk.
  Deoxyadenosine <=> Adenine. Deoxyadenosine + Orthophosphate <=> Adenine + 2-Deoxy-D-ribose 1-phosphate (R02557, EC 2.4.2.1). Catalysed by purine-nucleoside phosphorylase: deoD.
  Hypoxanthine <=> Deoxyinosine. Deoxyinosine + Orthophosphate <=> Hypoxanthine + 2-Deoxy-D-ribose 1-phosphate (R02748, EC 2.4.2.1). Catalysed by purine-nucleoside phosphorylase: deoD.
  IMP <=> Hypoxanthine. IMP + Diphosphate <=> Hypoxanthine + 5-Phospho-alpha-D-ribose 1-diphosphate (R01132, EC 2.4.2.8). Catalysed by hypoxanthine phosphoribosyltransferase: hpt.
  2-Oxobutanoate <=> Propanoyl-CoA. 2-Oxobutanoate + CoA <=> Propanoyl-CoA + Formate (R06987, EC 2.3.1.54). Catalysed by formate C-acetyltransferase: pflB.
  alpha-D-Glucose 6-phosphate <=> alpha-D-Glucose. Protein N(pi)-phospho-L-histidine + D-Glucose <=> Protein histidine + alpha-D-Glucose 6-phosphate (R02738, EC 2.7.1.199). Catalysed by glucose PTS system EIICBA or EIICB component: ptsG (ACPF7I_04490).
  CMP <=> Cytidine. ATP + Cytidine <=> ADP + CMP (R00513, EC 2.7.1.48). Catalysed by uridine kinase: udk (ACPF7I_10345).
  CMP <=> Cytidine. UTP + Cytidine <=> UDP + CMP (R00516). Catalysed by uridine kinase: udk.
  CMP <=> Cytidine. GTP + Cytidine <=> GDP + CMP (R00517, EC 2.7.1.48). Catalysed by uridine kinase: udk.
  CMP <=> Cytidine. dATP + Cytidine <=> dADP + CMP (R01548). Catalysed by uridine kinase: udk.
  CMP <=> Cytidine. dGTP + Cytidine <=> dGDP + CMP (R02091). Catalysed by uridine kinase: udk.
  CMP <=> Cytidine. dCTP + Cytidine <=> dCDP + CMP (R02371). Catalysed by uridine kinase: udk.
  CMP <=> Cytidine. dUTP + Cytidine <=> dUDP + CMP (R02372). Catalysed by uridine kinase: udk.
  Uroporphyrinogen I <=> Coproporphyrinogen I. Uroporphyrinogen I <=> Coproporphyrinogen I + 4 CO2 (R04972, EC 4.1.1.37). Catalysed by uroporphyrinogen decarboxylase: hemE.
  alpha-D-Ribose 1-phosphate <=> D-Ribose 5-phosphate (R01057, EC 5.4.2.7). Catalysed by phosphopentomutase: deoB (ACPF7I_09235).
  UMP <=> Uracil. UMP + Diphosphate <=> Uracil + 5-Phospho-alpha-D-ribose 1-diphosphate (R00966, EC 2.4.2.9). Catalysed by uracil phosphoribosyltransferase: upp (ACPF7I_13845); pyrimidine operon attenuation protein / uracil phosphoribosyltransferase: pyrR (ACPF7I_05190).
  UMP <=> Uridine. UTP + Uridine <=> UDP + UMP (R00967). Catalysed by uridine kinase: udk.
  UMP <=> Uridine. GTP + Uridine <=> GDP + UMP (R00968, EC 2.7.1.48). Catalysed by uridine kinase: udk.
  UMP <=> Uridine. ITP + Uridine <=> IDP + UMP (R00970). Catalysed by uridine kinase: udk.
  UMP <=> Uridine. dGTP + Uridine <=> dGDP + UMP (R01880). Catalysed by uridine kinase: udk.
  UMP <=> Uridine. dTTP + Uridine <=> dTDP + UMP (R02097). Catalysed by uridine kinase: udk.
  UMP <=> Uridine. dCTP + Uridine <=> dCDP + UMP (R02327). Catalysed by uridine kinase: udk.
  UMP <=> Uridine. dUTP + Uridine <=> dUDP + UMP (R02332). Catalysed by uridine kinase: udk.
  Links Menaquinol and Menaquinone. 2 Menaquinol + Oxygen + n H+ <=> 2 Menaquinone + 2 H2O + n H+ (R09492, EC 7.1.1.5). Catalysed by cytochrome aa3-600 menaquinol oxidase subunit III: qoxC (ACPF7I_01525).
  Nicotinate D-ribonucleoside <=> Nicotinate. Nicotinate D-ribonucleoside + Orthophosphate <=> Nicotinate + alpha-D-Ribose 1-phosphate + H+ (R02295, EC 2.4.2.1). Catalysed by purine-nucleoside phosphorylase: deoD.
  dGDP <=> dGTP. dGTP + Pyruvate <=> dGDP + Phosphoenolpyruvate (R01858, EC 2.7.1.40). Catalysed by pyruvate kinase: pyk.
  O-Phospho-L-serine <=> L-Cysteine. O-Phospho-L-serine + Hydrogen sulfide <=> L-Cysteine + Orthophosphate (R07274, EC 2.5.1.47). Catalysed by cysteine synthase: cysK.
  Propanoate <=> Propanoyl-CoA. ATP + Propanoate + CoA <=> AMP + Diphosphate + Propanoyl-CoA (R00925, EC 6.2.1.1). Catalysed by acetyl-CoA synthetase: mbcS, acsA.
  D-Tagatose 6-phosphate <=> D-Tagatose 1,6-bisphosphate. D-Tagatose 6-phosphate + ATP <=> D-Tagatose 1,6-bisphosphate + ADP (R03236, EC 2.7.1.11). Catalysed by 6-phosphofructokinase 1: pfkA.
  D-Tagatose 6-phosphate <=> D-Tagatose 1,6-bisphosphate. CTP + D-Tagatose 6-phosphate <=> CDP + D-Tagatose 1,6-bisphosphate (R03237, EC 2.7.1.11). Catalysed by 6-phosphofructokinase 1: pfkA.
  D-Tagatose 6-phosphate <=> D-Tagatose 1,6-bisphosphate. UTP + D-Tagatose 6-phosphate <=> UDP + D-Tagatose 1,6-bisphosphate (R03238, EC 2.7.1.11). Catalysed by 6-phosphofructokinase 1: pfkA.
  D-Tagatose 6-phosphate <=> D-Tagatose 1,6-bisphosphate. ITP + D-Tagatose 6-phosphate <=> IDP + D-Tagatose 1,6-bisphosphate (R03239, EC 2.7.1.11). Catalysed by 6-phosphofructokinase 1: pfkA.
  3,4-Dihydroxymandelaldehyde <=> 3,4-Dihydroxyphenylethyleneglycol. 3,4-Dihydroxyphenylethyleneglycol + NAD+ <=> 3,4-Dihydroxymandelaldehyde + NADH + H+ (R04880, EC 1.1.1.1). Catalysed by acetaldehyde dehydrogenase / alcohol dehydrogenase: adhE.
  sn-Glycerol 3-phosphate <=> Glycerol. ATP + Glycerol <=> ADP + sn-Glycerol 3-phosphate (R00847, EC 2.7.1.30). Catalysed by glycerol kinase: glpK (ACPF7I_06770).
  CDP-diacylglycerol <=> Phosphatidylglycerophosphate. CDP-diacylglycerol + sn-Glycerol 3-phosphate <=> CMP + Phosphatidylglycerophosphate (R01801, EC 2.7.8.5). Catalysed by CDP-diacylglycerol---glycerol-3-phosphate 3-phosphatidyltransferase: pgsA (ACPF7I_06505).
  ITP <=> IDP. ATP + IDP <=> ADP + ITP (R00722, EC 2.7.4.6). Catalysed by nucleoside-diphosphate kinase: ndk.
  Ethanol <=> Acetaldehyde. Ethanol + NAD+ <=> Acetaldehyde + NADH + H+ (R00754, EC 1.1.1.1). Catalysed by acetaldehyde dehydrogenase / alcohol dehydrogenase: adhE.
  Butanal <=> Butanoyl-CoA. Butanal + CoA + NAD+ <=> Butanoyl-CoA + NADH + H+ (R01172, EC 1.2.1.10). Catalysed by acetaldehyde dehydrogenase / alcohol dehydrogenase: adhE.
  Acyl-[acyl-carrier protein] <=> trans-2,3-Dehydroacyl-[acyl-carrier protein]. Acyl-[acyl-carrier protein] + NADP+ <=> trans-2,3-Dehydroacyl-[acyl-carrier protein] + NADPH + H+ (R01404, EC 1.3.1.10). Catalysed by enoyl-[acyl-carrier protein] reductase I: fabI.
  Butanoylphosphate <=> Butanoic acid. ATP + Butanoic acid <=> ADP + Butanoylphosphate (R01688, EC 2.7.2.7). Catalysed by butyrate kinase: buk (ACPF7I_09435).
  Nicotinamide-beta-riboside <=> Nicotinamide. Nicotinamide-beta-riboside + Orthophosphate <=> Nicotinamide + alpha-D-Ribose 1-phosphate (R02294, EC 2.4.2.1). Catalysed by purine-nucleoside phosphorylase: deoD.
  Deoxyuridine <=> Uracil. Deoxyuridine + Orthophosphate <=> Uracil + 2-Deoxy-D-ribose 1-phosphate (R02484, EC 2.4.2.1). Catalysed by purine-nucleoside phosphorylase: deoD.
  2-Deoxy-D-ribose 1-phosphate <=> 2-Deoxy-D-ribose 5-phosphate (R02749, EC 5.4.2.7). Catalysed by phosphopentomutase: deoB.
  Carbamate <=> Carbamoyl phosphate. ATP + Carbamate <=> ADP + Carbamoyl phosphate (R01395, EC 6.3.5.5). Catalysed by carbamoyl-phosphate synthase large subunit: carB.
  Glutaminyl-tRNA <=> L-Glutamyl-tRNA(Gln). Glutaminyl-tRNA + L-Glutamate + Orthophosphate + ADP <=> L-Glutamyl-tRNA(Gln) + L-Glutamine + ATP + H2O (R03905, EC 6.3.5.7). Catalysed by aspartyl-tRNA(Asn)/glutamyl-tRNA(Gln) amidotransferase subunit B: gatB (ACPF7I_01495); aspartyl-tRNA(Asn)/glutamyl-tRNA(Gln) amidotransferase subunit C: gatC (ACPF7I_01485).
  L-Glutamyl-tRNA(Gln) <=> L-Glutamate. ATP + L-Glutamate + tRNA(Gln) <=> AMP + Diphosphate + L-Glutamyl-tRNA(Gln) (R03651, EC 6.1.1.24). Catalysed by nondiscriminating glutamyl-tRNA synthetase: gltX.
  L-Selenocystathionine <=> Selenohomocysteine. L-Selenocystathionine + H2O <=> Selenohomocysteine + Ammonia + Pyruvate (R04941, EC 4.4.1.13). Catalysed by cysteine-S-conjugate beta-lyase: metC.
  trans-3-Chloroallyl aldehyde <=> trans-3-Chloro-2-propene-1-ol. trans-3-Chloro-2-propene-1-ol + NAD+ <=> trans-3-Chloroallyl aldehyde + NADH + H+ (R05233, EC 1.1.1.1). Catalysed by acetaldehyde dehydrogenase / alcohol dehydrogenase: adhE.
  cis-3-Chloroallyl aldehyde <=> cis-3-Chloro-2-propene-1-ol. cis-3-Chloro-2-propene-1-ol + NAD+ <=> cis-3-Chloroallyl aldehyde + NADH + H+ (R05234, EC 1.1.1.1). Catalysed by acetaldehyde dehydrogenase / alcohol dehydrogenase: adhE.
  Acyl-[acyl-carrier protein] + Malonyl-[acyl-carrier protein] <=> 3-Oxoacyl-[acyl-carrier protein] + CO2 + Acyl-carrier protein (R02768, EC 2.3.1.179). Catalysed by 3-oxoacyl-[acyl-carrier-protein] synthase II: fabF.

Other genes on the map:
  atpE (ACPF7I_13820): F-type H+-transporting ATPase subunit c [K02110]
  atpA (ACPF7I_13805): F-type H+/Na+-transporting ATPase subunit alpha [K02111; EC 7.1.2.2, 7.2.2.1]
  atpD (ACPF7I_13795): F-type H+/Na+-transporting ATPase subunit beta [K02112; EC 7.1.2.2, 7.2.2.1]
  coxB (ACPF7I_04880): cytochrome c oxidase subunit II [K02275; EC 7.1.1.9]
  ctaE (ACPF7I_04890): cytochrome c oxidase subunit III [K02276; EC 7.1.1.9]
  ctaF (ACPF7I_04895): cytochrome c oxidase subunit IV [K02277; EC 7.1.1.9]
  qcrB (ACPF7I_08655): quinol---cytochrome c reductase cytochrome b subunit, bacillus type [K03887; EC 7.1.1.8]

Modules complete in this genome:
  Cysteine biosynthesis, serine => cysteine (M00021)
  Adenine ribonucleotide biosynthesis, IMP => ADP,ATP (M00049)
  Citrate cycle, first carbon oxidation, oxaloacetate => 2-oxoglutarate (M00010)
  Citrate cycle, second carbon oxidation, 2-oxoglutarate => oxaloacetate (M00011)
  Cytochrome bc1 complex respiratory unit (M00151)
  Cytochrome c oxidase, prokaryotes (M00155)
  Isoleucine biosynthesis, threonine => 2-oxobutanoate => isoleucine (M00570)
  F-type ATPase, prokaryotes and chloroplasts (M00157)
  Phosphate acetyltransferase-acetate kinase pathway, acetyl-CoA => acetate (M00579)
  UDP-GlcNAc biosynthesis, prokaryotes, Fru-6P => UDP-GlcNAc (M00909)
  Pyridoxal phosphate biosynthesis, R5P + glyceraldehyde-3P + glutamine => pyridoxal-P (M00916)
  UDP-MurNAc biosynthesis, Fru-6P => UDP-MurNAc (M00995)
  PreQ1 biosynthesis, GTP => 7-Aminomethyl-7-deazaguanine (M00988)
